Organism: Rattus norvegicus
Category: Metabolic

Description
A triglyceride (TG, triacylglycerol, TAG, or triacylglyceride) is an ester derived from glycerol and three fatty acids. Triglycerides are the main constituents of body fat in humans and other animals, as well as vegetable fat. They are also present in the blood to enable the bidirectional transference of adipose fat and blood glucose from the liver, and are a major component of human skin oils (Wikipedia). De novo biosynthesis of triglycerides is also known as the phosphatidic acid pathway, and it is mainly associated with the liver and adipose tissue. All membrane-localized enzymes are coloured dark green in the image. First, dihydroxyacetone phosphate (or glycerone phosphate) from glycolysis is used by the cytosolic enzyme glycerol-3-phosphate dehydrogenase [NAD(+)] to synthesize sn-glycerol 3-phosphate. Second, the mitochondrial outer membrane enzyme glycerol-3-phosphate acyltransferase esterifies an acyl-group to the sn-1 position of sn-glycerol 3-phosphate to form 1-acyl-sn-glycerol 3-phosphate (lysophosphatidic acid or LPA). The next three steps are localized to the endoplasmic reticulum membrane. The enzyme 1-acyl-sn-glycerol-3-phosphate acyltransferase converts LPA into phosphatidic acid (1,2-diacyl-sn-glycerol 3-phosphate) by esterifying an acyl-group to the sn-2 position of the glycerol backbone. Next, magnesium-dependent phosphatidate phosphatase catalyzes the conversion of phosphatidic acid into diacylglycerol. Last, the enzyme diacylglycerol O-acyltransferase synthesizes triacylglycerol from diacylglycerol and a fatty acyl-CoA.

Reactions
1. NADH + Dihydroxyacetone phosphate + Hydrogen Ion => NAD + Glycerol 3-phosphate; enzyme: Glycerol-3-phosphate dehydrogenase [NAD(+)], cytoplasmic (Gpd1l)
2. Palmityl-CoA + Glycerol 3-phosphate => Coenzyme A + LPA(16:0/0:0); enzyme: Glycerol-3-phosphate acyltransferase 2, mitochondrial (Gpat2)
3. Transport: LPA(16:0/0:0) [Mitochondrial Outer Membrane] => LPA(16:0/0:0) [Endoplasmic Reticulum Membrane]
4. Stearoyl-CoA + LPA(16:0/0:0) => Coenzyme A + PA(16:0/18:0); enzyme: 1-acylglycerol-3-phosphate O-acyltransferase 1
5. Water + PA(16:0/18:0) => DG(16:0/18:0/0:0) + Phosphate; enzyme: Lipin 2
6. DG(16:0/18:0/0:0) + Docosadienoyl-CoA => Coenzyme A + TG(16:0/18:0/22:2(13Z,16Z)); enzyme: Diacylglycerol O-acyltransferase (Dgat1)

Linked pathways
Glycolysis via Dihydroxyacetone phosphate

Proteins
Glycerol-3-phosphate dehydrogenase [NAD(+)] (Gpd1l, D3ZAP9); Glycerol-3-phosphate acyltransferase 2, mitochondrial (Gpat2, D3ZI76); 1-acylglycerol-3-phosphate O-acyltransferase 1; Lipin 2; Diacylglycerol O-acyltransferase 1 (Dgat1, Q9ERM3)

Metabolites
Coenzyme A; DG(16:0/18:0/0:0); Dihydroxyacetone phosphate; Docosadienoyl-CoA; Glycerol 3-phosphate; Hydrogen Ion; LPA(16:0/0:0); NAD; NADH; PA(16:0/18:0); Palmityl-CoA; Phosphate; Stearoyl-CoA; TG(16:0/18:0/22:2(13Z,16Z)); Water

Pathway: De Novo Triacylglycerol Biosynthesis TG(16:0/18:0/22:2(13Z,16Z)) (SMP0089202, PW090222)